One subsystem of output (mishakula-group/BioEMMA_article), a genome-scale metabolic model of an organism or community that the file does not name: 5 reactions and 3 genes.

reaction | equation | compartment | EC | gene rule | PMID
alpha,alpha-Trehalose glucohydrolase | H2O + TRHL → 2 D-Glucose | cytosol | 3.2.1.28 | BJKHBEAE_01468 or BJKHBEAE_03037 | -
D-glucose 1-epimerase | D-Glucose ⇌ beta-D-Glucose | cytosol | 5.1.3.3 | BJKHBEAE_00647 | -
aldose-1-epimerase | beta D-Galactose ⇌ Galactose | cytosol | 5.1.3.3 | BJKHBEAE_00647 | -
R06103 | H2O + TRHL → 2 ALPHA-D-GLUCOSE | cytosol | 3.2.1.28 | BJKHBEAE_01468 or BJKHBEAE_03037 | -
Trehalase | H2O + TRHL → 2 beta-D-Glucose | cytosol | 3.2.1.28 | BJKHBEAE_01468 or BJKHBEAE_03037 | -

Genes: BJKHBEAE_01468, BJKHBEAE_03037, BJKHBEAE_00647

Subsystem: trehalose degradation VI (periplasmic)